One subsystem of Path2Models BMID000000141412, a genome-scale metabolic model of Staphylococcus aureus (strain JH9): 19 reactions and 16 genes.
The model assigns no subsystems; reactions are grouped by the KEGG pathway of their KEGG reaction, so a group may be only a fragment of its pathway. Arrows are two-way because the pipeline did not curate directions.

- H(+) + 2 pyruvate <=> CO(2) + 2-acetyllactate in the intracellular. pyruvate:pyruvate acetaldehydetransferase (decarboxylating) (EC 2.2.1.6, 4.1.3.18), encoded by SaurJH9_2091 or SaurJH9_2092 or SaurJH9_2237.
- H(+) + 2-acetyllactate + NADPH <=> NADP(+) + 2,3-dihydroxy-3-methylbutanoate in the intracellular. 2,3-Dihydroxy-3-methylbutanoate:NADP+ oxidoreductase (isomerizing) (EC 1.1.1.86), encoded by SaurJH9_2093.
- 2,3-dihydroxy-3-methylbutanoate <=> H2O + 3-methyl-2-oxobutanoate in the intracellular. 2,3-Dihydroxy-3-methylbutanoate hydro-lyase (EC 4.2.1.9), encoded by SaurJH9_2090.
- 3-methyl-2-oxobutanoate + L-glutamate <=> L-valine zwitterion + 2-oxoglutarate in the intracellular. L-Valine:2-oxoglutarate aminotransferase (EC 2.6.1.42, 2.6.1.6), encoded by SaurJH9_0577.
- (6R)-5,10-methylenetetrahydrofolate + H2O + 3-methyl-2-oxobutanoate <=> (6S)-5,6,7,8-tetrahydrofolate + 2-dehydropantoate in the intracellular. 5,10-Methylenetetrahydrofolate:3-methyl-2-oxobutanoate hydroxymethyltransferase (EC 2.1.2.11), encoded by SaurJH9_2621.
- H(+) + NADPH + 2-dehydropantoate <=> NADP(+) + (R)-pantoate in the intracellular. (R)-Pantoate:NADP+ 2-oxidoreductase (EC 1.1.1.169), encoded by SaurJH9_2470 or SaurJH9_2622.
- H(+) + diphosphate(3-) + AMP + (R)-pantothenate <=> beta-alanine zwitterion + ATP + (R)-pantoate in the intracellular. (R)-Pantoate:beta-alanine ligase (AMP-forming) (EC 6.3.2.1), encoded by SaurJH9_2620.
- H(+) + L-aspartate(1-) <=> CO(2) + beta-alanine zwitterion in the intracellular. L-aspartate 1-carboxy-lyase (beta-alanine-forming) (EC 4.1.1.11, 4.1.1.15), encoded by SaurJH9_2619.
- H2O + (R)-pantothenate <=> beta-alanine zwitterion + (R)-pantoate in the intracellular. Pantothenate amidohydrolase (EC 3.5.1.22), encoded by SaurJH9_2620.
- H(+) + N-[(R)-4-phosphonatopantothenoyl]-L-cysteinate <=> CO(2) + D-pantetheine 4'-phosphate in the intracellular. N-[(R)-4'-Phosphopantothenoyl]-L-cysteine carboxy-lyase (EC 4.1.1.36), encoded by SaurJH9_1270.
- H(+) + D-pantetheine 4'-phosphate + ADP <=> pantetheine + ATP in the intracellular. ATP:pantothenate 4'-phosphotransferase (EC 2.7.1.33, 2.7.1.34), encoded by SaurJH9_2166.
- H(+) + ATP + D-pantetheine 4'-phosphate <=> diphosphate(3-) + 3'-dephospho-CoA(2-) in the intracellular. ATP:pantetheine-4'-phosphate adenylyltransferase (EC 2.7.7.3), encoded by SaurJH9_1184.
- H(+) + CoA + ADP <=> ATP + 3'-dephospho-CoA(2-) in the intracellular. ATP:dephospho-CoA 3'-phosphotransferase (EC 2.7.1.24), encoded by SaurJH9_1745.
- H2O + 3'-dephospho-CoA(2-) <=> 2 H(+) + AMP + D-pantetheine 4'-phosphate in the intracellular. Dephospho-CoA nucleotidohydrolase (EC 3.6.1.9), encoded by SaurJH9_1184.
- H(+) + diphosphate(3-) + AMP + N-[(R)-4-phosphonatopantothenoyl]-L-cysteinate <=> ATP + (R)-4'-phosphopantothenate + L-cysteine zwitterion in the intracellular. (R)-4'-Phosphopantothenate:L-cysteine ligase (EC 6.3.2.5), encoded by SaurJH9_1270.
- (R)-4'-phosphopantothenate + L-cysteine zwitterion + CTP(3-) <=> H(+) + diphosphate(3-) + CMP + N-[(R)-4-phosphonatopantothenoyl]-L-cysteinate in the intracellular. (R)-4'-Phosphopantothenate:L-cysteine ligase (EC 6.3.2.5), encoded by SaurJH9_1270.
- H(+) + N-[(R)-4-phosphonatopantothenoyl]-L-cysteinate + ADP <=> ATP + N-[(R)-pantothenoyl]-L-cysteinate in the intracellular. ATP:pantothenate 4'-phosphotransferase (EC 2.7.1.33), encoded by SaurJH9_2166.
- H(+) + (R)-4'-phosphopantothenate + ADP <=> ATP + (R)-pantothenate in the intracellular. ATP:pantothenate 4'-phosphotransferase (EC 2.7.1.33), encoded by SaurJH9_2166.
- CoA + apo-[acyl-carrier protein] <=> adenosine 3',5'-bisphosphate + holo-[acyl-carrier protein] in the intracellular. CoA:apo-[acyl-carrier-protein] pantetheinephosphotransferase (EC 2.7.8.-, 2.7.8.7), encoded by SaurJH9_2108.

Subsystem: Pantothenate and CoA biosynthesis